A KEGG organism pathway
Organism: Clostridium beijerinckii NCIMB 14988 (Prokaryotes > Bacteria > Clostridia > Clostridium)
The steps and any description are KEGG's general ones. This genome's genes are matched to them by orthology.

## Reactions
* Ubiquinone + NADH + H+ => Ubiquinol + NAD+. Ubiquinone + NADH + H+ + 4 H+ <=> Ubiquinol + NAD+ + 4 H+ (R11945, EC 7.1.1.2). Catalysed by NADH-quinone oxidoreductase subunit A: LF65_03379; NADH-quinone oxidoreductase subunit B: LF65_03378; NADH-quinone oxidoreductase subunit C: LF65_03377; NADH-quinone oxidoreductase subunit D: LF65_03376; NADH-quinone oxidoreductase subunit E: LF65_04623; NADH-quinone oxidoreductase subunit F: LF65_03653, LF65_04622; NADH-quinone oxidoreductase subunit G: LF65_04621; NADH-quinone oxidoreductase subunit H: LF65_03375; NADH-quinone oxidoreductase subunit I: LF65_03374; NADH-quinone oxidoreductase subunit K: LF65_03372; NADH-quinone oxidoreductase subunit L: LF65_03371; NADH-quinone oxidoreductase subunit M: LF65_03370; NADH-quinone oxidoreductase subunit N: LF65_03369.

## Other genes on the map
* LF65_03112: RNA degradosome polyphosphate kinase [K00937; EC 2.7.4.1]
* LF65_00471: ATP synthase F0F1 subunit A [K02108]
* LF65_00473: F-type H+-transporting ATPase subunit b [K02109]
* LF65_00472: F-type H+-transporting ATPase subunit c [K02110]
* LF65_00475: ATP synthase subunit alpha [K02111; EC 7.1.2.2, 7.2.2.1]
* LF65_00477: ATP synthase subunit beta [K02112; EC 7.1.2.2, 7.2.2.1]
* LF65_00474: F-type H+-transporting ATPase subunit delta [K02113]
* LF65_00478: F-type H+-transporting ATPase subunit epsilon [K02114]
* LF65_00476: F-type H+-transporting ATPase subunit gamma [K02115]
* LF65_04764: inorganic pyrophosphatase [K15986; EC 3.6.1.1]

Name of this pathway: Oxidative phosphorylation - Clostridium beijerinckii NCIMB 14988
KEGG pathway cbei00190
Class: Metabolism > Energy metabolism

## Modules complete in this genome
* F-type ATPase, prokaryotes and chloroplasts (M00157)
